Phosphonate and phosphinate metabolism - Paenibacillus mucilaginosus K02
KEGG pathway pmw00440
Organism: Paenibacillus mucilaginosus K02 (Prokaryotes > Bacteria > Bacilli > Paenibacillus)
Derived from the reference map by orthology, which does not show that the pathway is active here.
Class: Metabolism > Metabolism of other amino acids

Reactions
- Phosphonoacetaldehyde => Acetaldehyde. Phosphonoacetaldehyde + H2O <=> Acetaldehyde + Orthophosphate (R00747, EC 3.11.1.1). Catalysed by phosphonoacetaldehyde hydrolase: B2K_03965.
- alpha-D-Ribose 1,2-cyclic phosphate 5-phosphate => D-Ribose 1,5-bisphosphate. alpha-D-Ribose 1,2-cyclic phosphate 5-phosphate + H2O <=> D-Ribose 1,5-bisphosphate (R10205, EC 3.1.4.55). Catalysed by phosphoribosyl 1,2-cyclic phosphate phosphodiesterase: B2K_19695.
- 2-Aminoethylphosphonate => Phosphonoacetaldehyde. 2-Aminoethylphosphonate + Pyruvate <=> Phosphonoacetaldehyde + L-Alanine (R04152, EC 2.6.1.37). Catalysed by 2-aminoethylphosphonate-pyruvate transaminase: B2K_03970.
